glucosinolate biosynthesis from tetrahomomethionine in [Clostridium] innocuum
Subsystem of Clostridium_innocuum_HFG2 (aitorres2/Analysis-of-Metabolic-Interactions-in-a-Synthetic-Consortium-Including-Butyrogenic-Gut-Microbes), a genome-scale metabolic model of [Clostridium] innocuum. It holds 7 reactions and 7 genes.

1. L-Cysteine hydrogen-sulfide-lyase (deaminating; pyruvate-forming) (rxn00566_c0), EC 4.4.1.13, 4.4.1.6, 4.4.1.8
   H2O + L-Cysteine -> H+ + Pyruvate + NH3 + H2S  (cytosol)
   Genes: contig_19_8281_7139 or contig_26_37445_36276 or contig_37_31976_33136 or contig_5_48430_47216 or contig_5_125644_124358 or contig_52_71459_70299 or contig_56_25500_24352

2. L-Cystine L-Cysteine-lyase (deaminating) (rxn01735_c0), EC 4.4.1.13, 4.4.1.6, 4.4.1.8
   H2O + L-Cystine <-> Pyruvate + NH3 + Thiocysteine  (cytosol)
   Genes: contig_19_8281_7139 or contig_26_37445_36276 or contig_37_31976_33136 or contig_5_48430_47216 or contig_5_125644_124358 or contig_52_71459_70299 or contig_56_25500_24352

3. Cystathionine L-homocysteine-lyase (deaminating) (rxn00950_c0), EC 4.4.1.13, 4.4.1.6, 4.4.1.8
   H2O + Cystathionine -> Pyruvate + NH3 + Homocysteine  (cytosol)
   Genes: contig_19_8281_7139 or contig_26_37445_36276 or contig_37_31976_33136 or contig_5_48430_47216 or contig_5_125644_124358 or contig_52_71459_70299 or contig_56_25500_24352

4. Selenocystathionine L-homocysteine-lyase (deaminating) (rxn03379_c0), EC 4.4.1.13, 4.4.1.6, 4.4.1.8
   H2O + Selenocystathionine -> Pyruvate + NH3 + Selenohomocysteine  (cytosol)
   Genes: contig_19_8281_7139 or contig_26_37445_36276 or contig_37_31976_33136 or contig_5_48430_47216 or contig_5_125644_124358 or contig_52_71459_70299 or contig_56_25500_24352

5. S-Alkyl-L-cysteine alkylthiol-lyase (deaminating) (rxn06282_c0), EC 4.4.1.13, 4.4.1.6, 4.4.1.8
   H2O + H+ + S-Alkyl-L-cysteine -> Pyruvate + NH3 + Alkyl thiol  (cytosol)
   Genes: contig_19_8281_7139 or contig_26_37445_36276 or contig_37_31976_33136 or contig_5_48430_47216 or contig_5_125644_124358 or contig_52_71459_70299 or contig_56_25500_24352

6. RS-CH2-CH(NH3+)COO- thiol-lyase (deaminating) (rxn06404_c0), EC 4.4.1.13, 4.4.1.6, 4.4.1.8
   H2O + H+ + S-Aryl-L-cysteine -> Pyruvate + NH3 + RSH  (cytosol)
   Genes: contig_19_8281_7139 or contig_26_37445_36276 or contig_37_31976_33136 or contig_5_48430_47216 or contig_5_125644_124358 or contig_52_71459_70299 or contig_56_25500_24352

7. L-cystathionine L-homocysteine-lyase (deaminating; pyruvate-forming) (rxn15166_c0), EC 4.4.1.13, 4.4.1.6, 4.4.1.8
   H2O + (2R)-2-azaniumyl-4-{[(2R)-2-azaniumyl-2-carboxylatoethyl]sulfanyl}butanoate -> Pyruvate + NH3 + Homocysteine  (cytosol)
   Genes: contig_19_8281_7139 or contig_26_37445_36276 or contig_37_31976_33136 or contig_5_48430_47216 or contig_5_125644_124358 or contig_52_71459_70299 or contig_56_25500_24352

Genes: contig_19_8281_7139, contig_26_37445_36276, contig_37_31976_33136, contig_5_48430_47216, contig_5_125644_124358, contig_52_71459_70299, contig_56_25500_24352